One subsystem of filtered-Reactions.tbl (DriesClose/Validation-PaRMMoSaHN), a genome-scale metabolic model of an organism or community that the file does not name: 11 reactions and 1 gene.

- Phosphate + Adenosine <=> Adenine + Ribose 1-phosphate in the cytosol. Adenosine:phosphate alpha-D-ribosyltransferase (EC 2.4.2.1), encoded by KMAKEL_05730.
- Phosphate + Deoxyadenosine <=> Adenine + deoxyribose-1-phosphate in the cytosol. Deoxyadenosine:orthophosphate ribosyltransferase (EC 2.4.2.1), encoded by KMAKEL_05730.
- Phosphate + Deoxyguanosine <=> Guanine + deoxyribose-1-phosphate in the cytosol. Deoxyguanosine:orthophosphate ribosyltransferase (EC 2.4.2.1), encoded by KMAKEL_05730.
- Phosphate + Guanosine <=> Ribose 1-phosphate + Guanine in the cytosol. guanosine:phosphate alpha-D-ribosyltransferase (EC 2.4.2.1), encoded by KMAKEL_05730.
- Phosphate + Inosine <=> Ribose 1-phosphate + HYXN in the cytosol. inosine:phosphate alpha-D-ribosyltransferase (EC 2.4.2.1), encoded by KMAKEL_05730.
- Phosphate + Deoxyinosine <=> HYXN + deoxyribose-1-phosphate in the cytosol. Deoxyinosine:orthophosphate ribosyltransferase (EC 2.4.2.1), encoded by KMAKEL_05730.
- Phosphate + Deoxyuridine <=> Uracil + deoxyribose-1-phosphate in the cytosol. deoxyuridine:orthophosphate 2-deoxy-D-ribosyltransferase (EC 2.4.2.1), encoded by KMAKEL_05730.
- Phosphate + Nebularine <=> Ribose 1-phosphate + Purine in the cytosol. purine-nucleoside:phosphate ribosyltransferase (EC 2.4.2.1), encoded by KMAKEL_05730.
- Phosphate + N-Ribosylnicotinamide => H+ + Ribose 1-phosphate + Nicotinamide in the cytosol. N-Ribosylnicotinamide:orthophosphate ribosyltransferase (EC 2.4.2.1), encoded by KMAKEL_05730.
- Phosphate + Nicotinate D-ribonucleoside => H+ + Ribose 1-phosphate + Niacin in the cytosol. Nicotinate D-ribonucleoside:orthophosphate ribosyltransferase (EC 2.4.2.1), encoded by KMAKEL_05730.
- Phosphate + Xanthosine => Ribose 1-phosphate + XAN in the cytosol. Xanthosine:orthophosphate ribosyltransferase (EC 2.4.2.1), encoded by KMAKEL_05730.

Subsystem: nucleoside and nucleotide degradation (archaea)